Pathway: Base excision repair - Pseudomonas sp. LPH1
KEGG pathway pslp03410
Organism: Pseudomonas sp. LPH1 (Prokaryotes > Bacteria > other Gammaproteobacteria > Pseudomonas)
The steps and any description are KEGG's general ones. This genome's genes are matched to them by orthology.
Only part of this genome's gene assignments is listed here.
Class: Genetic Information Processing > Replication and repair

Base excision repair (BER) is the predominant DNA damage repair pathway for the processing of small base lesions, derived from oxidation and alkylation damages. BER is normally defined as DNA repair initiated by lesion-specific DNA glycosylases and completed by either of the two sub-pathways: short-patch BER where only one nucleotide is replaced and long-patch BER where 2-13 nucleotides are replaced. Each sub-pathway of BER relies on the formation of protein complexes that assemble at the site of the DNA lesion and facilitate repair in a coordinated fashion. This process of complex formation appears to provide an increase in specificity and efficiency to the BER pathway, thereby facilitating the maintenance of genome integrity by preventing the accumulation of highly toxic repair intermediates.

Genes
  BHQ29_00590: A/G-specific adenine glycosylase [K03575; EC 3.2.2.31]
  BHQ29_05035: single-stranded-DNA-specific exonuclease RecJ [K07462; EC 3.1.-.-]
